Pathway: Metabolic pathways - Salinispora arenicola (part 7 of 9)
KEGG pathway saq01100
Organism: Salinispora arenicola (Prokaryotes > Bacteria > Actinomycetota > Salinispora)
Genes are placed on KEGG's reference pathway by orthology. The organism may not use every step.

[Further reactions]
* Acetaldehyde <=> Acetate. Acetaldehyde + NAD+ + H2O <=> Acetate + NADH + H+ (R00710, EC 1.2.1.3). Catalysed by aldehyde dehydrogenase (NAD+): Sare_0238, Sare_0771, Sare_2802.
* Acetaldehyde <=> Acetate. Acetaldehyde + NADP+ + H2O <=> Acetate + NADPH + H+ (R00711, EC 1.2.1.-). Catalysed by aldehyde dehydrogenase: Sare_0895.
* Pyruvate <=> (R)-Lactate. (R)-Lactate + NAD+ <=> Pyruvate + NADH + H+ (R00704, EC 1.1.1.28). Catalysed by D-lactate dehydrogenase: Sare_3196.
* Pyruvate <=> L-Cysteine. L-Cysteine + H2O <=> Hydrogen sulfide + Pyruvate + Ammonia (R00782, EC 4.4.1.1, 4.4.1.13). Catalysed by cystathionine gamma-lyase: Sare_1158; cysteine-S-conjugate beta-lyase: Sare_2784.
* L-Cystine <=> Thiocysteine. L-Cystine + H2O <=> Pyruvate + Ammonia + Thiocysteine (R02408, EC 4.4.1.1, 4.4.1.13). Catalysed by cystathionine gamma-lyase: Sare_1158; cysteine-S-conjugate beta-lyase: Sare_2784.
* D-Alanine <=> D-Alanyl-D-alanine. ATP + 2 D-Alanine <=> ADP + Orthophosphate + D-Alanyl-D-alanine (R01150, EC 6.3.2.4). Catalysed by D-alanine-D-alanine ligase: Sare_1162, Sare_5102.
* D-Alanine <=> O-D-Alanyl-poly(ribitol phosphate). ATP + D-Alanine + Poly(ribitol phosphate) <=> AMP + Diphosphate + O-D-Alanyl-poly(ribitol phosphate) (R02718, EC 6.1.1.13). Catalysed by D-alanine--poly(phosphoribitol) ligase subunit 1: Sare_0357, Sare_0718.
* Pyruvate <=> Mercaptopyruvate. Mercaptopyruvate + Thioredoxin <=> Hydrogen sulfide + Pyruvate + Thioredoxin disulfide (R03105, EC 2.8.1.2). Catalysed by thiosulfate/3-mercaptopyruvate sulfurtransferase: Sare_0028, Sare_0340, Sare_1421.
* Pyruvate <=> Acetate. Pyruvate + Ubiquinone + H2O <=> Acetate + Ubiquinol + CO2 (R03145, EC 1.2.5.1). Catalysed by pyruvate dehydrogenase (quinone): Sare_3238.
* L-Cysteine + [Enzyme]-cysteine <=> [Enzyme]-S-sulfanylcysteine. [Enzyme]-cysteine + L-Cysteine <=> [Enzyme]-S-sulfanylcysteine + L-Alanine (R07460, EC 2.8.1.7). Catalysed by cysteine desulfurase: Sare_1106, Sare_3533.
* 3-Sulfino-L-alanine <=> Hypotaurine. 3-Sulfino-L-alanine <=> Hypotaurine + CO2 (R02466, EC 4.1.1.15). Catalysed by glutamate decarboxylase: Sare_2341.
* Taurine <=> L-Cysteate. L-Cysteate <=> Taurine + CO2 (R01682, EC 4.1.1.15). Catalysed by glutamate decarboxylase: Sare_2341.
* Taurine <=> Sulfoacetaldehyde. Taurine + 2-Oxoglutarate <=> Sulfoacetaldehyde + L-Glutamate (R01684, EC 2.6.1.55). Catalysed by taurine---2-oxoglutarate transaminase: Sare_2960.
* Phosphoenolpyruvate <=> Pyruvate. Nucleoside triphosphate + Pyruvate <=> NDP + Phosphoenolpyruvate (R02320, EC 2.7.1.40). Catalysed by pyruvate kinase: Sare_3385.
* Phosphoenolpyruvate <=> Enolpyruvoyl-2-diphospho-5'-guanosine. Phosphoenolpyruvate + GTP <=> Enolpyruvoyl-2-diphospho-5'-guanosine + Diphosphate (R12646, EC 2.7.7.105). Catalysed by 2-phospho-L-lactate/phosphoenolpyruvate guanylyltransferase: Sare_1155.
* Enolpyruvoyl-2-diphospho-5'-guanosine <=> Dehydro coenzyme F420-0. Enolpyruvoyl-2-diphospho-5'-guanosine + 7,8-Didemethyl-8-hydroxy-5-deazariboflavin <=> GMP + Dehydro coenzyme F420-0 (R12648, EC 2.7.8.28). Catalysed by LPPG:FO 2-phospho-L-lactate transferase: Sare_0886.
* Oxaloacetate <=> L-Aspartate. L-Aspartate + H2O + Oxygen <=> Oxaloacetate + Ammonia + Hydrogen peroxide (R00357, EC 1.4.3.16). Catalysed by L-aspartate oxidase: Sare_4715.
* 2-Oxoglutarate <=> Succinyl-CoA. 2-Oxoglutarate + CoA + NAD+ <=> Succinyl-CoA + CO2 + NADH + H+ (R08549, EC 1.2.1.105). Catalysed by dihydrolipoyl dehydrogenase: Sare_3551; multifunctional 2-oxoglutarate metabolism enzyme: Sare_4070.
* D-Glutamate <=> D-Glutamine. D-Glutamine + H2O <=> D-Glutamate + Ammonia (R01579, EC 3.5.1.2). Catalysed by phosphoribosylformylglycinamidine synthase subunit PurQ / glutaminase: Sare_0158.
* (3S)-Citramalyl-CoA <=> Itaconyl-CoA. (3S)-Citramalyl-CoA <=> Itaconyl-CoA + H2O (R02491, EC 4.2.1.56). Catalysed by itaconyl-CoA hydratase: Sare_2919.
* 2-Methylpropanoyl-CoA <=> 2-Methylprop-2-enoyl-CoA. 2-Methylpropanoyl-CoA + Acceptor <=> 2-Methylprop-2-enoyl-CoA + Reduced acceptor (R02661, EC 1.3.8.5, 1.3.8.7). Catalysed by acyl-CoA dehydrogenase: Sare_0490, Sare_1049, Sare_1511, Sare_3056, Sare_4766; short-chain 2-methylacyl-CoA dehydrogenase: Sare_0034.
* 2-Methylprop-2-enoyl-CoA <=> (S)-3-Hydroxyisobutyryl-CoA. 2-Methylprop-2-enoyl-CoA + H2O <=> (S)-3-Hydroxyisobutyryl-CoA (R04224, EC 4.2.1.17). Catalysed by enoyl-CoA hydratase: Sare_1099.
* (S)-3-Hydroxyisobutyrate <=> (S)-Methylmalonate semialdehyde. (S)-3-Hydroxyisobutyrate + NAD+ <=> (S)-Methylmalonate semialdehyde + NADH + H+ (R05066, EC 1.1.1.31). Catalysed by 3-hydroxyisobutyrate dehydrogenase: Sare_2204.
* (S)-Methylmalonate semialdehyde <=> Propanoyl-CoA. (S)-Methylmalonate semialdehyde + CoA + NAD+ <=> Propanoyl-CoA + CO2 + NADH + H+ (R00935, EC 1.2.1.27). Catalysed by malonate-semialdehyde dehydrogenase (acetylating) / methylmalonate-semialdehyde dehydrogenase: Sare_3214.
* (S)-Methylmalonate semialdehyde <=> Methylmalonate. (S)-Methylmalonate semialdehyde + NAD+ + H2O <=> Methylmalonate + NADH + H+ (R03869, EC 1.2.1.3). Catalysed by aldehyde dehydrogenase (NAD+): Sare_0238, Sare_0771, Sare_2802.
* 2-Methylpropanoyl-CoA <=> [Dihydrolipoyllysine-residue (2-methylpropanoyl)transferase] S-(2-methylpropanoyl)dihydrolipoyllysine. 2-Methylpropanoyl-CoA + Enzyme N6-(dihydrolipoyl)lysine <=> CoA + [Dihydrolipoyllysine-residue (2-methylpropanoyl)transferase] S-(2-methylpropanoyl)dihydrolipoyllysine (R02662, EC 2.3.1.168). Catalysed by 2-oxoisovalerate dehydrogenase E2 component (dihydrolipoyl transacylase): Sare_0107, Sare_2240.
* Phenylpyruvate <=> 2-Hydroxyphenylacetate. Phenylpyruvate + Oxygen <=> 2-Hydroxyphenylacetate + CO2 (R01372, EC 1.13.11.27). Catalysed by 4-hydroxyphenylpyruvate dioxygenase: Sare_4680.
* 2-Phenylacetamide <=> Phenylacetic acid. 2-Phenylacetamide + H2O <=> Phenylacetic acid + Ammonia (R02540, EC 3.5.1.4). Catalysed by amidase: Sare_0864, Sare_1964, Sare_3895.
* Maleylpyruvate <=> 3-Fumarylpyruvate (R03868, EC 5.2.1.4). Catalysed by maleylpyruvate isomerase: Sare_3341.
* L-Phenylalanine <=> 2-Phenylacetamide. L-Phenylalanine + Oxygen <=> 2-Phenylacetamide + CO2 (R00698, EC 1.11.1.21). Catalysed by catalase-peroxidase: Sare_2160.
* 3-(4-Hydroxyphenyl)pyruvate <=> (S)-4-Hydroxymandelate. 3-(4-Hydroxyphenyl)pyruvate + Oxygen <=> (S)-4-Hydroxymandelate + CO2 (R06632, EC 1.13.11.46). Catalysed by 4-hydroxymandelate synthase: Sare_2673.
* (S)-4-Hydroxymandelate <=> 4-Hydroxyphenylglyoxylate. (S)-4-Hydroxymandelate + Oxygen <=> 4-Hydroxyphenylglyoxylate + Hydrogen peroxide (R06633, EC 1.1.3.46). Catalysed by 4-hydroxymandelate oxidase: Sare_0496, Sare_2661.
* 4-Hydroxyphenylglyoxylate <=> L-4-Hydroxyphenylglycine. 4-Hydroxyphenylglyoxylate + L-Tyrosine <=> L-4-Hydroxyphenylglycine + 3-(4-Hydroxyphenyl)pyruvate (R06626, EC 2.6.1.103). Catalysed by (S)-3,5-dihydroxyphenylglycine transaminase: Sare_2660.
* Mandelonitrile <=> Prunasin. Prunasin + H2O <=> Mandelonitrile + D-Glucose (R02558, EC 3.2.1.21). Catalysed by beta-glucosidase: Sare_2600; beta-glucosidase: Sare_0390, Sare_1509.
* Prunasin <=> Amygdalin. Prunasin + D-Glucose <=> Amygdalin + H2O (R02985, EC 3.2.1.21). Catalysed by beta-glucosidase: Sare_2600; beta-glucosidase: Sare_0390, Sare_1509.
* Quercetin <=> Isoquercitrin. Isoquercitrin + H2O <=> Quercetin + beta-D-Glucose (R13065, EC 3.2.1.21). Catalysed by beta-glucosidase: Sare_2600; beta-glucosidase: Sare_0390, Sare_1509.
* 4-Coumaryl alcohol <=> p-Hydroxyphenyl lignin (R04007, EC 1.11.1.21). Catalysed by catalase-peroxidase: Sare_2160.
* Coniferyl alcohol <=> Guaiacyl lignin (R02596, EC 1.11.1.21). Catalysed by catalase-peroxidase: Sare_2160.
* Sinapyl alcohol <=> Syringyl lignin (R03919, EC 1.11.1.21). Catalysed by catalase-peroxidase: Sare_2160.
* Itaconate <=> Itaconyl-CoA. ATP + Itaconate + CoA <=> ADP + Orthophosphate + Itaconyl-CoA (R02404, EC 6.2.1.5). Catalysed by succinyl-CoA synthetase alpha subunit: Sare_4202; succinyl-CoA synthetase beta subunit: Sare_4203.
* 2-Aminomuconate <=> gamma-Oxalocrotonate. 2-Aminomuconate + H2O <=> gamma-Oxalocrotonate + Ammonia (R03887, EC 3.5.99.5). Catalysed by 2-aminomuconate deaminase: Sare_3898.
* D-Fructose 6-phosphate <=> D-Fructose 1,6-bisphosphate. Diphosphate + D-Fructose 6-phosphate <=> Orthophosphate + D-Fructose 1,6-bisphosphate (R00764, EC 2.7.1.90). Catalysed by ATP-dependent phosphofructokinase / diphosphate-dependent phosphofructokinase: Sare_3497.
* D-Ribulose 5-phosphate <=> D-Ribitol 5-phosphate. D-Ribitol 5-phosphate + NADP+ <=> D-Ribulose 5-phosphate + NADPH + H+ (R01525, EC 1.1.1.405). Catalysed by ribitol-5-phosphate 2-dehydrogenase (NADP+) / D-ribitol-5-phosphate cytidylyltransferase: Sare_1679.
* GTP <=> Guanosine 3'-diphosphate 5'-triphosphate. ATP + GTP <=> AMP + Guanosine 3'-diphosphate 5'-triphosphate (R00429, EC 2.7.6.5). Catalysed by GTP diphosphokinase / guanosine-3',5'-bis(diphosphate) 3'-diphosphatase: Sare_1805, Sare_3519.
* Guanosine 3'-diphosphate 5'-triphosphate <=> Guanosine 3',5'-bis(diphosphate). Guanosine 3'-diphosphate 5'-triphosphate + H2O <=> Guanosine 3',5'-bis(diphosphate) + Orthophosphate (R03409, EC 3.6.1.11, 3.6.1.40). Catalysed by exopolyphosphatase / guanosine-5'-triphosphate,3'-diphosphate pyrophosphatase: Sare_0406, Sare_0837.
* Guanosine 3',5'-bis(diphosphate) <=> GDP. Guanosine 3',5'-bis(diphosphate) + H2O <=> GDP + Diphosphate (R00336, EC 3.1.7.2). Catalysed by GTP diphosphokinase / guanosine-3',5'-bis(diphosphate) 3'-diphosphatase: Sare_1805, Sare_3519.
* GDP <=> GTP. GTP + Pyruvate <=> GDP + Phosphoenolpyruvate (R00430, EC 2.7.1.40). Catalysed by pyruvate kinase: Sare_3385.
* GTP <=> 3',5'-Cyclic GMP. GTP <=> 3',5'-Cyclic GMP + Diphosphate (R00434, EC 4.6.1.1). Catalysed by adenylate cyclase: Sare_1643.
* Guanine <=> GMP. GMP + Diphosphate <=> Guanine + 5-Phospho-alpha-D-ribose 1-diphosphate (R01229, EC 2.4.2.8). Catalysed by hypoxanthine phosphoribosyltransferase: Sare_4745.
* Xanthine <=> Xanthosine 5'-phosphate. Xanthosine 5'-phosphate + Diphosphate <=> Xanthine + 5-Phospho-alpha-D-ribose 1-diphosphate (R02142, EC 2.4.2.8). Catalysed by hypoxanthine phosphoribosyltransferase: Sare_4745.
* Xanthosine 5'-phosphate <=> Xanthosine. Xanthosine 5'-phosphate + H2O <=> Xanthosine + Orthophosphate (R02719, EC 3.1.3.5). Catalysed by 5'-nucleotidase: Sare_0268; 5'-nucleotidase: Sare_3248.
* Xanthosine <=> Xanthine. Xanthosine + Orthophosphate <=> Xanthine + alpha-D-Ribose 1-phosphate (R02297, EC 2.4.2.1). Catalysed by purine-nucleoside phosphorylase: Sare_0231.
* dGTP <=> dGMP. dGTP + H2O <=> dGMP + Diphosphate (R01855, EC 3.6.1.-). Catalysed by XTP/dITP diphosphohydrolase: Sare_0995.
* dGTP <=> Deoxyguanosine. dGTP + H2O <=> Deoxyguanosine + Triphosphate (R01856, EC 3.1.5.1). Catalysed by dGTPase: Sare_3805.
* Deoxyguanosine <=> dGMP. dGMP + H2O <=> Deoxyguanosine + Orthophosphate (R01968, EC 3.1.3.5). Catalysed by 5'-nucleotidase: Sare_0268; 5'-nucleotidase: Sare_3248.
* Deoxyguanosine <=> Guanine. Deoxyguanosine + Orthophosphate <=> Guanine + 2-Deoxy-D-ribose 1-phosphate (R01969, EC 2.4.2.1). Catalysed by purine-nucleoside phosphorylase: Sare_0231.
* Folinic acid <=> 5,10-Methenyltetrahydrofolate. ATP + Folinic acid + H+ <=> ADP + Orthophosphate + 5,10-Methenyltetrahydrofolate (R02301, EC 6.3.3.2). Catalysed by 5-formyltetrahydrofolate cyclo-ligase: Sare_0690.
* Tetrahydrofolate <=> 10-Formyltetrahydrofolate. L-Methionyl-tRNA + 10-Formyltetrahydrofolate <=> Tetrahydrofolate + N-Formylmethionyl-tRNA (R03940, EC 2.1.2.9). Catalysed by methionyl-tRNA formyltransferase: Sare_1862.
* Tetrahydrofolate <=> 5,10-Methenyltetrahydrofolate. 5'-Phosphoribosylglycinamide + 5,10-Methenyltetrahydrofolate + H2O <=> 5'-Phosphoribosyl-N-formylglycinamide + Tetrahydrofolate (R04326, EC 2.1.2.2). Catalysed by phosphoribosylglycinamide formyltransferase 1: Sare_4198.
* Thiosulfate <=> Sulfite. Thiosulfate + Cyanide ion <=> Sulfite + Thiocyanate (R01931, EC 2.8.1.1). Catalysed by thiosulfate/3-mercaptopyruvate sulfurtransferase: Sare_0028, Sare_0340, Sare_1421.
* Adenylyl sulfate <=> P1,P4-Bis(5'-adenosyl)tetraphosphate. Adenylyl sulfate + ATP <=> Sulfate + P1,P4-Bis(5'-adenosyl)tetraphosphate (R01618, EC 2.7.7.53). Catalysed by ATP adenylyltransferase: Sare_1771.
* AMP <=> Adenosine. ATP + Adenosine <=> ADP + AMP (R00185, EC 2.7.1.20). Catalysed by adenosine kinase: Sare_3535.
* Adenosine <=> Adenine. Adenosine + Orthophosphate <=> Adenine + alpha-D-Ribose 1-phosphate (R01561, EC 2.4.2.1). Catalysed by purine-nucleoside phosphorylase: Sare_0231.
* AMP <=> Adenine. AMP + Diphosphate <=> Adenine + 5-Phospho-alpha-D-ribose 1-diphosphate (R00190, EC 2.4.2.7). Catalysed by adenine phosphoribosyltransferase: Sare_0083, Sare_1804.
* P1,P4-Bis(5'-adenosyl)tetraphosphate <=> ADP. ADP + ATP <=> Orthophosphate + P1,P4-Bis(5'-adenosyl)tetraphosphate (R00126, EC 2.7.7.53). Catalysed by ATP adenylyltransferase: Sare_1771.
* ATP <=> 3',5'-Cyclic AMP. ATP <=> 3',5'-Cyclic AMP + Diphosphate (R00089, EC 4.6.1.1). Catalysed by adenylate cyclase: Sare_1643.
* dATP <=> dADP. dATP + Pyruvate <=> dADP + Phosphoenolpyruvate (R01138, EC 2.7.1.40). Catalysed by pyruvate kinase: Sare_3385.
* dADP <=> dAMP. ATP + dAMP <=> ADP + dADP (R01547, EC 2.7.4.3). Catalysed by adenylate kinase: Sare_4294.
* dAMP <=> Deoxyadenosine. dAMP + H2O <=> Deoxyadenosine + Orthophosphate (R02088, EC 3.1.3.5). Catalysed by 5'-nucleotidase: Sare_0268; 5'-nucleotidase: Sare_3248.
* Deoxyadenosine <=> Deoxyinosine. Deoxyadenosine + H2O <=> Deoxyinosine + Ammonia (R02556, EC 3.5.4.4). Catalysed by adenosine deaminase: Sare_0759.
* Deoxyadenosine <=> Adenine. Deoxyadenosine + Orthophosphate <=> Adenine + 2-Deoxy-D-ribose 1-phosphate (R02557, EC 2.4.2.1). Catalysed by purine-nucleoside phosphorylase: Sare_0231.
* Methanesulfonic acid <=> Sulfite. Methanesulfonic acid + Reduced FMN + Oxygen <=> FMN + Sulfite + H2O + Formaldehyde (R10206, EC 1.14.14.34, 1.14.14.5). Catalysed by FMN reductase: Sare_3268.
* Cob(I)yrinate a,c diamide <=> Adenosyl cobyrinate a,c diamide. Cob(I)yrinate a,c diamide + ATP <=> Adenosyl cobyrinate a,c diamide + Triphosphate (R05220, EC 2.5.1.17). Catalysed by cob(I)alamin adenosyltransferase: Sare_4008; cob(I)alamin adenosyltransferase: Sare_2708.
* 1-(5'-Phosphoribosyl)-5-amino-4-imidazolecarboxamide <=> 5-Amino-4-imidazolecarboxyamide. 1-(5'-Phosphoribosyl)-5-amino-4-imidazolecarboxamide + Diphosphate <=> 5-Amino-4-imidazolecarboxyamide + 5-Phospho-alpha-D-ribose 1-diphosphate (R04378, EC 2.4.2.7). Catalysed by adenine phosphoribosyltransferase: Sare_0083, Sare_1804.
* Hypoxanthine <=> Deoxyinosine. Deoxyinosine + Orthophosphate <=> Hypoxanthine + 2-Deoxy-D-ribose 1-phosphate (R02748, EC 2.4.2.1). Catalysed by purine-nucleoside phosphorylase: Sare_0231.
* IMP <=> Hypoxanthine. IMP + Diphosphate <=> Hypoxanthine + 5-Phospho-alpha-D-ribose 1-diphosphate (R01132, EC 2.4.2.8). Catalysed by hypoxanthine phosphoribosyltransferase: Sare_4745.
* IMP <=> GMP. IMP + Ammonia + NADP+ <=> GMP + NADPH + H+ (R01134, EC 1.7.1.7). Catalysed by GMP reductase: Sare_0791.
* Dimethylallyl diphosphate <=> tRNA containing 6-isopentenyladenosine. Dimethylallyl diphosphate + tRNA adenine <=> Diphosphate + tRNA containing 6-isopentenyladenosine (R01122, EC 2.5.1.75). Catalysed by tRNA dimethylallyltransferase: Sare_1403.
* 3-Methyl-2-oxobutanoic acid <=> L-Valine. L-Valine + H2O + NAD+ <=> 3-Methyl-2-oxobutanoic acid + Ammonia + NADH + H+ (R01434, EC 1.4.1.23). Catalysed by valine dehydrogenase (NAD+): Sare_0168.
* 3-Methyl-2-oxobutanoic acid <=> [Dihydrolipoyllysine-residue (2-methylpropanoyl)transferase] S-(2-methylpropanoyl)dihydrolipoyllysine. 3-Methyl-2-oxobutanoic acid + Enzyme N6-(lipoyl)lysine <=> [Dihydrolipoyllysine-residue (2-methylpropanoyl)transferase] S-(2-methylpropanoyl)dihydrolipoyllysine + CO2 (R01701, EC 1.2.4.4). Catalysed by 2-oxoisovalerate dehydrogenase E1 component subunit alpha: Sare_0109, Sare_2238; 2-oxoisovalerate dehydrogenase E1 component subunit beta: Sare_0108, Sare_2239; 2-oxoisovalerate dehydrogenase E1 component: Sare_3610.
* 2-Oxobutanoate <=> 2-(alpha-Hydroxypropyl)thiamine diphosphate. 2-Oxobutanoate + Thiamin diphosphate <=> 2-(alpha-Hydroxypropyl)thiamine diphosphate + CO2 (R10996, EC 1.2.4.4). Catalysed by 2-oxoisovalerate dehydrogenase E1 component subunit alpha: Sare_0109, Sare_2238; 2-oxoisovalerate dehydrogenase E1 component subunit beta: Sare_0108, Sare_2239; 2-oxoisovalerate dehydrogenase E1 component: Sare_3610.
* 2-(alpha-Hydroxypropyl)thiamine diphosphate <=> Enzyme N6-(S-propyldihydrolipoyl)lysine. 2-(alpha-Hydroxypropyl)thiamine diphosphate + Enzyme N6-(lipoyl)lysine <=> Enzyme N6-(S-propyldihydrolipoyl)lysine + Thiamin diphosphate (R10997, EC 1.2.4.4). Catalysed by 2-oxoisovalerate dehydrogenase E1 component subunit alpha: Sare_0109, Sare_2238; 2-oxoisovalerate dehydrogenase E1 component subunit beta: Sare_0108, Sare_2239; 2-oxoisovalerate dehydrogenase E1 component: Sare_3610.
* (S)-3-Methyl-2-oxopentanoic acid <=> [Dihydrolipoyllysine-residue (2-methylpropanoyl)transferase] S-(2-methylbutanoyl)dihydrolipoyllysine. (S)-3-Methyl-2-oxopentanoic acid + Enzyme N6-(lipoyl)lysine <=> [Dihydrolipoyllysine-residue (2-methylpropanoyl)transferase] S-(2-methylbutanoyl)dihydrolipoyllysine + CO2 (R04225, EC 1.2.4.4). Catalysed by 2-oxoisovalerate dehydrogenase E1 component subunit alpha: Sare_0109, Sare_2238; 2-oxoisovalerate dehydrogenase E1 component subunit beta: Sare_0108, Sare_2239; 2-oxoisovalerate dehydrogenase E1 component: Sare_3610.
* (S)-2-Methylbutanoyl-CoA <=> [Dihydrolipoyllysine-residue (2-methylpropanoyl)transferase] S-(2-methylbutanoyl)dihydrolipoyllysine. (S)-2-Methylbutanoyl-CoA + Enzyme N6-(dihydrolipoyl)lysine <=> CoA + [Dihydrolipoyllysine-residue (2-methylpropanoyl)transferase] S-(2-methylbutanoyl)dihydrolipoyllysine (R03174, EC 2.3.1.168). Catalysed by 2-oxoisovalerate dehydrogenase E2 component (dihydrolipoyl transacylase): Sare_0107, Sare_2240.
* alpha-D-Glucose <=> D-Fructose (R00878, EC 5.3.1.5). Catalysed by xylose isomerase: Sare_3973.
* D-Fructose <=> D-Fructose 6-phosphate. ATP + D-Fructose <=> ADP + D-Fructose 6-phosphate (R00760, EC 2.7.1.4). Catalysed by fructokinase: Sare_3490.
* D-Fructose 1-phosphate <=> Glycerone phosphate. D-Fructose 1-phosphate <=> Glycerone phosphate + D-Glyceraldehyde (R02568, EC 4.1.2.13). Catalysed by fructose-bisphosphate aldolase, class II: Sare_0135.
* D-Fructose 1-phosphate <=> D-Fructose 1,6-bisphosphate. ATP + D-Fructose 1-phosphate <=> ADP + D-Fructose 1,6-bisphosphate (R13203, EC 2.7.1.56). Catalysed by 1-phosphofructokinase: Sare_4850.
* alpha-D-Glucose <=> beta-D-Glucose (R01602, EC 5.1.3.3). Catalysed by aldose 1-epimerase: Sare_0514.
* beta-D-Glucose <=> beta-D-Glucose 6-phosphate. ATP + beta-D-Glucose <=> ADP + beta-D-Glucose 6-phosphate (R01600, EC 2.7.1.2). Catalysed by glucokinase: Sare_0287, Sare_3506, Sare_4775.
* CTP <=> CMP. CTP + H2O <=> CMP + Diphosphate (R00515, EC 3.6.1.-). Catalysed by nucleoside triphosphate pyrophosphatase: Sare_0794.
* CMP <=> Cytidine. CMP + H2O <=> Cytidine + Orthophosphate (R00511, EC 3.1.3.5). Catalysed by 5'-nucleotidase: Sare_0268; 5'-nucleotidase: Sare_3248.
* Cytidine <=> Uridine. Cytidine + H2O <=> Uridine + Ammonia (R01878, EC 3.5.4.5). Catalysed by cytidine deaminase: Sare_0755.
* Uracil <=> Pseudouridine 5'-phosphate. Uracil + D-Ribose 5-phosphate <=> Pseudouridine 5'-phosphate + H2O (R01055, EC 4.2.1.70). Catalysed by pseudouridylate synthase: Sare_1436.
* CMP <=> Cytidine. ATP + Cytidine <=> ADP + CMP (R00513, EC 2.7.1.48). Catalysed by uridine kinase: Sare_2980.
* CMP <=> Cytidine. UTP + Cytidine <=> UDP + CMP (R00516). Catalysed by uridine kinase: Sare_2980.
* CMP <=> Cytidine. GTP + Cytidine <=> GDP + CMP (R00517, EC 2.7.1.48). Catalysed by uridine kinase: Sare_2980.
* CMP <=> Cytidine. dATP + Cytidine <=> dADP + CMP (R01548). Catalysed by uridine kinase: Sare_2980.
* CMP <=> Cytidine. dGTP + Cytidine <=> dGDP + CMP (R02091). Catalysed by uridine kinase: Sare_2980.
* CMP <=> Cytidine. dCTP + Cytidine <=> dCDP + CMP (R02371). Catalysed by uridine kinase: Sare_2980.
* CMP <=> Cytidine. dUTP + Cytidine <=> dUDP + CMP (R02372). Catalysed by uridine kinase: Sare_2980.
* CDP <=> CMP. ATP + CMP <=> ADP + CDP (R00512, EC 2.7.4.25). Catalysed by CMP/dCMP kinase: Sare_1859, Sare_1920.
* dCTP <=> dUTP. dCTP + H2O <=> dUTP + Ammonia (R02325, EC 3.5.4.13). Catalysed by dCTP deaminase: Sare_0061.
* dUDP <=> dUMP. ATP + dUMP <=> ADP + dUDP (R02098, EC 2.7.4.9). Catalysed by dTMP kinase: Sare_1957, Sare_3961, Sare_4404.
* L-Lysine <=> (3S)-3,6-Diaminohexanoate (R00461, EC 5.4.3.2). Catalysed by lysine 2,3-aminomutase: Sare_2381.
* (3S)-3,6-Diaminohexanoate <=> (3S,5S)-3,5-Diaminohexanoate (R03275, EC 5.4.3.3). Catalysed by beta-lysine 5,6-aminomutase alpha subunit: Sare_2384; beta-lysine 5,6-aminomutase beta subunit: Sare_2385.
* (3S,5S)-3,5-Diaminohexanoate <=> (S)-5-Amino-3-oxohexanoic acid. (3S,5S)-3,5-Diaminohexanoate + H2O + NAD+ <=> (S)-5-Amino-3-oxohexanoic acid + Ammonia + NADH + H+ (R03349, EC 1.4.1.11). Catalysed by L-erythro-3,5-diaminohexanoate dehydrogenase: Sare_2382.
* (S)-5-Amino-3-oxohexanoic acid <=> L-3-Aminobutyryl-CoA. (S)-5-Amino-3-oxohexanoic acid + Acetyl-CoA <=> L-3-Aminobutyryl-CoA + Acetoacetate (R10564, EC 2.3.1.247). Catalysed by 3-keto-5-aminohexanoate cleavage enzyme: Sare_0377.
* L-3-Aminobutyryl-CoA <=> Crotonoyl-CoA. L-3-Aminobutyryl-CoA <=> Crotonoyl-CoA + Ammonia (R03030, EC 4.3.1.14). Catalysed by 3-aminobutyryl-CoA ammonia-lyase: Sare_2386.
* D-Lysine <=> (2R,5S)-2,5-Diaminohexanoate (R02852, EC 5.4.3.3). Catalysed by beta-lysine 5,6-aminomutase alpha subunit: Sare_2384; beta-lysine 5,6-aminomutase beta subunit: Sare_2385.
* L-Serine <=> Dehydroalanine. L-Serine <=> Dehydroalanine + H2O (R00590, EC 4.3.1.17). Catalysed by L-serine dehydratase: Sare_0518.
* L-Serine <=> L-Cysteine. L-Serine + Hydrogen sulfide <=> L-Cysteine + H2O (R00891, EC 4.2.1.22). Catalysed by cystathionine beta-synthase: Sare_0855, Sare_2956.
* L-Serine <=> 5,10-Methylenetetrahydromethanopterin. L-Serine + 5,6,7,8-Tetrahydromethanopterin <=> 5,10-Methylenetetrahydromethanopterin + Glycine + H2O (R09099, EC 2.1.2.1). Catalysed by glycine hydroxymethyltransferase: Sare_2234.
* Chitin <=> N-Acetyl-D-glucosamine. Chitin + H2O <=> N-Acetyl-D-glucosamine + Chitin (R01206, EC 3.2.1.14). Catalysed by chitinase: Sare_3186, Sare_3485.
* Chitin <=> Chitobiose. Chitin + H2O <=> Chitobiose + Chitin (R02334, EC 3.2.1.14). Catalysed by chitinase: Sare_3186, Sare_3485.
* Chitobiose <=> N-Acetyl-D-glucosamine. Chitobiose + H2O <=> 2 N-Acetyl-D-glucosamine (R00022, EC 3.2.1.52). Catalysed by beta-N-acetylhexosaminidase: Sare_1755, Sare_3626; hexosaminidase: Sare_3807.
* Uroporphyrinogen I <=> Coproporphyrinogen I. Uroporphyrinogen I <=> Coproporphyrinogen I + 4 CO2 (R04972, EC 4.1.1.37). Catalysed by uroporphyrinogen decarboxylase: Sare_1474.
* Protoporphyrin <=> Magnesium protoporphyrin. ATP + Protoporphyrin + Magnesium cation + H2O <=> ADP + Orthophosphate + Magnesium protoporphyrin + 2 H+ (R03877, EC 6.6.1.1). Catalysed by magnesium chelatase subunit D: Sare_2709.
* Heme <=> Heme O. Heme + H2O + trans,trans-Farnesyl diphosphate <=> Heme O + Diphosphate (R07411, EC 2.5.1.141). Catalysed by heme o synthase: Sare_3315.
* Heme O <=> Heme A. Heme O + H2O + 2 Acceptor <=> Heme A + 2 Reduced acceptor (R07412, EC 1.17.99.9). Catalysed by heme a synthase: Sare_3312.
* Hydroxyproline <=> L-1-Pyrroline-3-hydroxy-5-carboxylate. Hydroxyproline + NAD+ <=> L-1-Pyrroline-3-hydroxy-5-carboxylate + NADH + H+ (R03291, EC 1.5.1.2). Catalysed by pyrroline-5-carboxylate reductase: Sare_3496.
* Hydroxyproline <=> L-1-Pyrroline-3-hydroxy-5-carboxylate. Hydroxyproline + NADP+ <=> L-1-Pyrroline-3-hydroxy-5-carboxylate + NADPH + H+ (R03293, EC 1.5.1.2). Catalysed by pyrroline-5-carboxylate reductase: Sare_3496.
* alpha-D-Ribose 1-phosphate <=> D-Ribose 5-phosphate (R01057, EC 5.4.2.2). Catalysed by phosphoglucomutase: Sare_1699.
* UMP <=> UTP. UTP + H2O <=> UMP + Diphosphate (R00662, EC 3.6.1.-). Catalysed by nucleoside triphosphate pyrophosphatase: Sare_0794.
* UMP <=> Uridine. UMP + H2O <=> Uridine + Orthophosphate (R00963, EC 3.1.3.5). Catalysed by 5'-nucleotidase: Sare_0268; 5'-nucleotidase: Sare_3248.
* UMP <=> Uracil. UMP + Diphosphate <=> Uracil + 5-Phospho-alpha-D-ribose 1-diphosphate (R00966, EC 2.4.2.9). Catalysed by uracil phosphoribosyltransferase: Sare_0773; pyrimidine operon attenuation protein / uracil phosphoribosyltransferase: Sare_1845.
* UMP <=> Uridine. UTP + Uridine <=> UDP + UMP (R00967). Catalysed by uridine kinase: Sare_2980.
* UMP <=> Uridine. GTP + Uridine <=> GDP + UMP (R00968, EC 2.7.1.48). Catalysed by uridine kinase: Sare_2980.
* UMP <=> Uridine. ITP + Uridine <=> IDP + UMP (R00970). Catalysed by uridine kinase: Sare_2980.
* UMP <=> Uridine. dGTP + Uridine <=> dGDP + UMP (R01880). Catalysed by uridine kinase: Sare_2980.
* UMP <=> Uridine. dTTP + Uridine <=> dTDP + UMP (R02097). Catalysed by uridine kinase: Sare_2980.
* UMP <=> Uridine. dCTP + Uridine <=> dCDP + UMP (R02327). Catalysed by uridine kinase: Sare_2980.
* UMP <=> Uridine. dUTP + Uridine <=> dUDP + UMP (R02332). Catalysed by uridine kinase: Sare_2980.
* Riboflavin <=> FMN. FMN + H2O <=> Riboflavin + Orthophosphate (R00548, EC 3.1.3.102). Catalysed by FMN hydrolase / 5-amino-6-(5-phospho-D-ribitylamino)uracil phosphatase: Sare_4662.
* Thiamin diphosphate <=> Thiamin monophosphate. Thiamin diphosphate + H2O <=> Thiamin monophosphate + Orthophosphate (R00615, EC 3.6.1.-). Catalysed by ribosome biogenesis GTPase / thiamine phosphate phosphatase: Sare_3340, Sare_4100.
* Thiamin diphosphate <=> Thiamin triphosphate. Thiamin diphosphate + ADP <=> Thiamin triphosphate + AMP (R11319, EC 2.7.4.3). Catalysed by adenylate kinase: Sare_4294.
* Inositol 1-phosphate <=> myo-Inositol. Inositol 1-phosphate + H2O <=> myo-Inositol + Orthophosphate (R01185, EC 3.1.3.25). Catalysed by myo-inositol-1(or 4)-monophosphatase: Sare_1441, Sare_4879.
* myo-Inositol <=> 2,4,6/3,5-Pentahydroxycyclohexanone. myo-Inositol + NAD+ <=> 2,4,6/3,5-Pentahydroxycyclohexanone + NADH + H+ (R01183, EC 1.1.1.18). Catalysed by myo-inositol 2-dehydrogenase / D-chiro-inositol 1-dehydrogenase: Sare_2488.
* 2,4,6/3,5-Pentahydroxycyclohexanone <=> 3D-3,5/4-Trihydroxycyclohexane-1,2-dione. 2,4,6/3,5-Pentahydroxycyclohexanone <=> 3D-3,5/4-Trihydroxycyclohexane-1,2-dione + H2O (R02782, EC 4.2.1.44). Catalysed by inosose dehydratase: Sare_2490.
* 1-Phosphatidyl-D-myo-inositol <=> Phosphatidyl-myo-inositol monomannoside. GDP-D-mannose + 1-Phosphatidyl-D-myo-inositol <=> GDP + Phosphatidyl-myo-inositol monomannoside (R12038, EC 2.4.1.345). Catalysed by phosphatidyl-myo-inositol alpha-mannosyltransferase: Sare_1775.
* Phosphatidyl-myo-inositol monomannoside <=> Triacylated phosphatidyl-myo-inositol monomannoside. Acyl-CoA + Phosphatidyl-myo-inositol monomannoside <=> CoA + Triacylated phosphatidyl-myo-inositol monomannoside (R12039, EC 2.3.1.265). Catalysed by phosphatidylinositol dimannoside acyltransferase: Sare_1774.
* Triacylated phosphatidyl-myo-inositol monomannoside <=> Triacylated phosphatidyl-myo-inositol dimannoside. GDP-D-mannose + Triacylated phosphatidyl-myo-inositol monomannoside <=> GDP + Triacylated phosphatidyl-myo-inositol dimannoside (R12041, EC 2.4.1.346). Catalysed by phosphatidyl-myo-inositol dimannoside synthase: Sare_3514.
